Gut microbiome atlas model msp_0050: Phenylalanine metabolism
Organism: Anaerobutyricum hallii (metagenomic species pangenome msp_0050)
8 reactions.
The model file names no subsystems; reactions are grouped by the subsystem or pathway that their identifiers have in BiGG, VMH, KEGG or MetaCyc, so a group may be only a fragment of its pathway.

reaction | equation | compartment | EC | gene rule | PMID
acetaldehyde:NAD+ oxidoreductase (CoA-acetylating) | NAD + CoA + Acetaldehyde → NADH + Acetyl-CoA + H+ | cytosol | 1.2.1.10 | - | -
L-Phenylalanine:2-oxoglutarate aminotransferase | 2-Oxoglutarate + L-Phenylalanine ⇌ L-Glutamate + Phenylpyruvate | cytosol | 2.6.1.1, 2.6.1.1, 2.6.1.9, 2.6.1.5, 2.6.1.57, 2.6.1.58, 2.6.1.9 | - | -
Phenylpyruvate:oxygen oxidoreductase (hydroxylating,decarboxylating) | O2 + Phenylpyruvate → CO2 + 2-Hydroxyphenylacetate | cytosol | 1.13.11.27 | - | -
S-Adenosyl-L-methionine:caffeoyl-CoA 3-O-methyltransferase | S-Adenosyl-L-methionine + Caffeoyl-CoA → S-Adenosyl-homocysteine + H+ + Feruloyl-CoA | cytosol | 2.1.1.104 | - | -
Phenylpropanoate:NAD+ delta2-oxidoreductase | NADH + H+ + (E)-Cinnamate → NAD + Phenylpropanoate | cytosol | 1.3.1.31 | - | -
2-phenylacetamide amidohydrolase | H2O + H+ + 2-Phenylacetamide ⇌ NH3 + PACT | cytosol | 3.5.1.4 | - | -
Phenylacetate:CoA ligase | ATP + CoA + PACT → PPi + AMP + Phenylacetyl-CoA | cytosol | 6.2.1.30 | - | -
(S)-3-hydroxyacyl-CoA:NAD+ oxidoreductase | NADH + H+ + 3-Oxoadipyl-CoA → NAD + (3S)-3-Hydroxyadipyl-CoA | cytosol | 1.1.1.35 | - | -